No description (dengxiao01/model_contorl): Cell Envelope Biosynthesis
Organism: Gloeobacter violaceus PCC 7421
8 reactions and 7 genes.
The model file names no subsystems; reactions are grouped by the subsystem or pathway that their identifiers have in BiGG, VMH, KEGG or MetaCyc, so a group may be only a fragment of its pathway.

- D-glutamate <=> L-glutamate in the generic compartment 1. mnxr100288 (EC 5.1.1.3), encoded by murI;gll1496.
- alpha-D-glucosamine 6-phosphate + L-glutamate <=> beta-D-fructose 6-phosphate + L-glutamine in the generic compartment 1. mnxr144996 (EC 2.6.1.16), encoded by glmS;gll2215.
- acetyl-CoA + alpha-D-glucosamine 1-phosphate <=> N-acetyl-alpha-D-glucosamine 1-phosphate + H(+) + CoA in the generic compartment 1. mnxr109490 (EC 2.3.1.157, 2.3.1.4), encoded by glmU;glr0443.
- UTP + N-acetyl-alpha-D-glucosamine 1-phosphate + H(+) <=> UDP-N-acetyl-alpha-D-glucosamine + diphosphate in the generic compartment 1. mnxr106519 (EC 2.7.7.23), encoded by glmU;glr0443.
- UDP-N-acetyl-alpha-D-glucosamine + phosphoenolpyruvate <=> UDP-N-acetyl-3-O-(1-carboxyvinyl)-alpha-D-glucosamine + phosphate in the generic compartment 1. mnxr146653 (EC 2.5.1.7), encoded by murA;glr3125.
- UDP-N-acetyl-alpha-D-muramate + NADP(+) <=> H(+) + UDP-N-acetyl-3-O-(1-carboxyvinyl)-alpha-D-glucosamine + NADPH in the generic compartment 1. mnxr152004 (EC 1.1.1.158, 1.3.1.98), encoded by murB;glr2317.
- L-alanine + UDP-N-acetyl-alpha-D-muramate + ATP <=> H(+) + ADP + UDP-N-acetyl-alpha-D-muramoyl-L-alanine + phosphate in the generic compartment 1. mnxr152000 (EC 6.3.2.8), encoded by murC;glr2316.
- D-alanyl-D-alanine + H(+) + ADP + phosphate <=> 2 D-alanine + ATP in the generic compartment 1. mnxr190644 (EC 6.3.2.4), encoded by ddl;gll0297.